One subsystem of v4.1.2 (Halion1/dFBA-Y.lipo), a genome-scale metabolic model of Yarrowia lipolytica: 23 reactions and 28 genes.

- 2-oxoglutarate + gamma-aminobutyrate → L-glutamate + succinic semialdehyde in the cytoplasm. 4-aminobutyrate transaminase (EC 2.6.1.19), encoded by YALI0E18238g. PMID 10590462. KEGG R01648. Reaction included due to bidirectional BLAST with S. cerevisiae gene, added by getModelFromHomology
- acetate + ATP + CoA → acetyl-CoA + AMP + diphosphate in the cytoplasm. acetyl-CoA synthetase (EC 6.2.1.1), encoded by YALI0F05962g. PMID 8910545. KEGG R00235. Reaction included due to bidirectional BLAST with S. cerevisiae gene, added by getModelFromHomology
- 2 acetyl-CoA → acetoacetyl-CoA + CoA in the cytoplasm. acetyl-CoA C-acetyltransferase (EC 2.3.1.9), encoded by YALI0B08536g or YALI0E11099g.
- acetyl-CoA + ATP + bicarbonate → ADP + H+ + malonyl-CoA + phosphate in the cytoplasm. acetyl-CoA carboxylase, reaction (EC 6.3.4.14), encoded by YALI0E30591g and YALI0C11407g. KEGG R00742. Reaction included due to orthology and bidirectional BLAST with S. cerevisiae gene, added by getModelFromHomology
- acetate + ATP + CoA → acetyl-CoA + AMP + diphosphate in the mitochondrion. acetyl-CoA synthetase (EC 6.2.1.1), encoded by YALI0F05962g. KEGG R00235. Reaction included due to bidirectional BLAST with S. cerevisiae gene, added by getModelFromHomology
- 2 acetyl-CoA → acetoacetyl-CoA + CoA in the mitochondrion. acetyl-CoA C-acetyltransferase (EC 2.3.1.9), encoded by YALI0B08536g or YALI0E11099g.
- acetyl-CoA + ATP + bicarbonate → ADP + H+ + phosphate + malonyl-CoA in the mitochondrion. acetyl-Coa carboxylase (EC 6.3.4.14, 6.4.1.2), encoded by YALI0C11407g. PMID 14761959. KEGG R00742. Reaction included due to bidirectional BLAST with S. cerevisiae gene, added by getModelFromHomology
- ATP + CoA + acetate → acetyl-CoA + AMP + diphosphate in the nucleus. acetyl-CoA synthetase nuclear (EC 6.2.1.1), encoded by YALI0F05962g. PMID 16857587. KEGG R00235. Reaction included due to bidirectional BLAST with S. cerevisiae gene, added by getModelFromHomology
- 2-methylcitrate ⇌ (2S,3R)-3-hydroxybutane-1,2,3-tricarboxylic acid in the mitochondrion. aconitase (EC 4.2.1.79), encoded by YALI0F02497g. PMID 16332871. Reaction included due to orthology and bidirectional BLAST with S. cerevisiae gene, added by getModelFromHomology
- L-glycine + NAD + THF → 5,10-methylenetetrahydrofolate + ammonium + CO2 + NADH in the mitochondrion. glycine cleavage system (EC 1.4.4.2, 1.8.1.4, 2.1.2.10), encoded by YALI0E00242g and YALI0F02849g and YALI0D20768g and YALI0A09856g. Reaction included due to orthology and bidirectional BLAST with S. cerevisiae gene, added by getModelFromHomology, manual curated grRules
- ATP + CoA + itaconate ⇌ ADP + itaconyl-CoA + phosphate in the mitochondrion. itaconate-CoA ligase (ADP-forming) (EC 6.2.1.5), encoded by YALI0D04741g and YALI0E24013g. PMID 9874242. KEGG R02404. Reaction included due to orthology and bidirectional BLAST with S. cerevisiae gene, added by getModelFromHomology
- H+ + methylglyoxal + NADPH → (S)-lactaldehyde + NADP(+) in the cytoplasm. L-lactaldehyde:NADP+ 1-oxidoreductase (EC 1.1.1.-, 1.1.1.21, 1.1.1.265, 1.1.1.283), encoded by YALI0B08052g or YALI0C20251g or YALI0D07062g or YALI0D07634g or YALI0D08778g or YALI0D11616g or YALI0D12386g or YALI0F09097g or YALI0F24937g. PMID 12722185. KEGG R02260.
- CoA + NAD + pyruvate → acetyl-CoA + CO2 + NADH in the mitochondrion. pyruvate dehydrogenase (EC 1.2.4.1, 1.8.1.4, 2.3.1.12), encoded by YALI0E27005g and YALI0F20702g and YALI0D20768g and YALI0B09845g and YALI0D23683g. PMID 8433986. KEGG R00209. Reaction included due to orthology and bidirectional BLAST with S. cerevisiae gene, added by getModelFromHomology, manual curated grRules
- 5,10-methenyl-THF + H2O → 5-formyltetrahydrofolic acid + H+ in the mitochondrion. tetrahydrofolate aminomethyltransferase (EC 1.4.4.2, 1.8.1.4, 2.1.2.10), encoded by YALI0E00242g and YALI0F02849g and YALI0D20768g and YALI0A09856g. Reaction included due to orthology and bidirectional BLAST with S. cerevisiae gene, added by getModelFromHomology, manual curated grRules
- H+ + L-glycine + lipoamide → CO2 + S(8)-aminomethyldihydrolipoamide in the mitochondrion. glycine-cleavage complex (lipoamide) (EC 1.4.4.2, 1.8.1.4, 2.1.2.10), encoded by YALI0E00242g and YALI0F02849g and YALI0D20768g and YALI0A09856g. Reaction included due to orthology and bidirectional BLAST with S. cerevisiae gene, added by getModelFromHomology, manual curated grRules
- S(8)-aminomethyldihydrolipoamide + THF → 5,10-methylenetetrahydrofolate + ammonium + dihydrolipoamide in the mitochondrion. glycine-cleavage system (lipoamide) (EC 1.4.4.2, 1.8.1.4, 2.1.2.10), encoded by YALI0E00242g and YALI0F02849g and YALI0D20768g and YALI0A09856g. Reaction included due to orthology and bidirectional BLAST with S. cerevisiae gene, added by getModelFromHomology, manual curated grRules
- dihydrolipoamide + NAD → H+ + lipoamide + NADH in the mitochondrion. glycine-cleavage complex (lipoamide) (EC 1.2.4.2, 1.4.4.2, 1.8.1.4, 2.1.2.10, 2.3.1.61), encoded by YALI0E00242g and YALI0F02849g and YALI0D20768g and YALI0A09856g. KEGG R01698. Reaction included due to orthology and bidirectional BLAST with S. cerevisiae gene, added by getModelFromHomology, manual curated grRules
- 2-oxoglutarate + H+ + lipoamide → CO2 + S(8)-succinyldihydrolipoamide in the mitochondrion. oxoglutarate dehydrogenase (lipoamide) (EC 1.2.4.2, 1.8.1.4, 2.3.1.61), encoded by YALI0E16929g and YALI0D20768g and YALI0E33517g. PMID 10224250. Reaction included due to bidirectional BLAST with S. cerevisiae gene, added by getModelFromHomology
- CoA + S(8)-succinyldihydrolipoamide → dihydrolipoamide + succinyl-CoA in the mitochondrion. oxoglutarate dehydrogenase (dihydrolipoamide S-succinyltransferase) (EC 1.2.4.2, 1.8.1.4, 2.3.1.61), encoded by YALI0E16929g and YALI0D20768g and YALI0E33517g. PMID 2178788. Reaction included due to bidirectional BLAST with S. cerevisiae gene, added by getModelFromHomology
- ADP + phosphate + succinyl-CoA → ATP + CoA + succinate in the mitochondrion. succinate-CoA ligase (ADP-forming) (EC 6.2.1.5), encoded by YALI0D04741g and YALI0E24013g. PMID 9874242. KEGG R00405. Reaction included due to orthology and bidirectional BLAST with S. cerevisiae gene, added by getModelFromHomology
- H+ + L-glycine + lipoylprotein → CO2 + S(8)-aminomethyldihydrolipoylprotein in the mitochondrion. glycine-cleavage complex (lipoylprotein) (EC 1.4.4.2, 1.8.1.4, 2.1.2.10), encoded by YALI0E00242g and YALI0F02849g and YALI0D20768g and YALI0A09856g. KEGG R03425. Reaction included due to orthology and bidirectional BLAST with S. cerevisiae gene, added by getModelFromHomology, manual curated grRules
- S(8)-aminomethyldihydrolipoylprotein + THF → 5,10-methylenetetrahydrofolate + ammonium + dihydrolipoylprotein in the mitochondrion. glycine-cleavage complex (lipoylprotein) (EC 1.4.4.2, 1.8.1.4, 2.1.2.10), encoded by YALI0E00242g and YALI0F02849g and YALI0D20768g and YALI0A09856g. Reaction included due to orthology and bidirectional BLAST with S. cerevisiae gene, added by getModelFromHomology, manual curated grRules
- dihydrolipoylprotein + NAD → H+ + lipoylprotein + NADH in the mitochondrion. glycine-cleavage complex (lipoylprotein) (EC 1.4.4.2, 1.8.1.4, 2.1.2.10), encoded by YALI0E00242g and YALI0F02849g and YALI0D20768g and YALI0A09856g. KEGG R03815. Reaction included due to orthology and bidirectional BLAST with S. cerevisiae gene, added by getModelFromHomology, manual curated grRules

Genes: YALI0E18238g, YALI0B08536g, YALI0E11099g, YALI0C11407g, YALI0E30591g, YALI0F05962g, YALI0F02497g, YALI0E00242g, YALI0F02849g, YALI0D20768g, YALI0A09856g, YALI0D04741g, YALI0E24013g, YALI0B08052g, YALI0C20251g, YALI0D07062g, YALI0D07634g, YALI0D08778g, YALI0D11616g, YALI0D12386g, YALI0F09097g, YALI0F24937g, YALI0E16929g, YALI0E33517g, YALI0E27005g, YALI0F20702g, YALI0B09845g, YALI0D23683g

Subsystem: Propanoate metabolism